bin.2 (chinnyy/Gapseq_sponge_MAGs): Lysine biosynthesis
Organism: an organism or community that the file does not name
4 reactions.
The model file names no subsystems; reactions are grouped by the subsystem or pathway that their identifiers have in BiGG, VMH, KEGG or MetaCyc, so a group may be only a fragment of its pathway.

1. UDP-N-acetylmuramoyl-L-alanyl-D-glutamate:(L)-meso-2,6-diaminoheptanedioate gamma-ligase (ADP-forming), EC 6.3.2.13
   ATP + UDP-N-acetylmuramoyl-L-alanyl-D-glutamate + meso-2,6-Diaminopimelate → H+ + Phosphate + ADP + UDP-N-acetylmuramoyl-L-alanyl-D-gamma-glutamyl-meso-2-6-diaminopimelate  (cytosol)
   KEGG R02788; MetaNetX MNXR107722

2. UDP-N-acetylmuramoyl-L-alanyl-D-glutamyl-meso-2,6-diaminoheptanedioate:D-alanyl-D-alanine ligase(ADP-forming), EC 6.3.2.10, 6.3.2.15
   ATP + UDP-N-acetylmuramoyl-L-alanyl-D-gamma-glutamyl-meso-2-6-diaminopimelate + Ala-Ala → H+ + Phosphate + ADP + UDP-N-acetylmuramoyl-L-alanyl-D-glutamyl-6-carboxy-L-lysyl-D-alanyl- D-alanine  (cytosol)
   KEGG R04617; MetaNetX MNXR109004

3. 2,3,4,5-Tetrahydrodipicolinate:NAD+ oxidoreductase, EC 1.17.1.8, 1.3.1.26
   H+ + NADH + (2S,4S)-4-Hydroxy-2,3,4,5-tetrahydrodipicolinate → NAD + H2O + tetrahydrodipicolinate  (cytosol)

4. meso-2,6-diaminoheptanedioate carboxy-lyase (L-lysine-forming), EC 4.1.1.20
   H+ + meso-2,6-Diaminopimelate → CO2 + L-Lysine  (cytosol)
   KEGG R00451; MetaNetX MNXR97141